Organism: Rattus norvegicus
Category: Metabolic
Propagated by homology from PW025426

Description
A triglyceride (TG, triacylglycerol, TAG, or triacylglyceride) is an ester derived from glycerol and three fatty acids. Triglycerides are the main constituents of body fat in humans and other animals, as well as vegetable fat. They are also present in the blood to enable the bidirectional transference of adipose fat and blood glucose from the liver, and are a major component of human skin oils. (Wikipedia) De novo biosynthesis of triglycerides is also known as the phosphatidic acid pathway, and it is mainly associated with the liver and adipose tissue. All membrane-localized enzymes are coloured dark green in the image. First, dihydroxyacetone phosphate (or glycerone phosphate) from glycolysis is used by the cytosolic enzyme glycerol-3-phosphate dehydrogenase [NAD(+)] to synthesize sn-glycerol 3-phosphate. Second, the mitochondrial outer membrane enzyme glycerol-3-phosphate acyltransferase esterifies an acyl-group to the sn-1 position of sn-glycerol 3-phosphate to form 1-acyl-sn-glycerol 3-phosphate (lysophosphatidic acid or LPA). The next three steps are localized to the endoplasmic reticulum membrane. The enzyme 1-acyl-sn-glycerol-3-phosphate acyltransferase converts LPA into phosphatidic acid (1,2-diacyl-sn-glycerol 3-phosphate) by esterifying an acyl-group to the sn-2 position of the glycerol backbone. Next, magnesium-dependent phosphatidate phosphatase catalyzes the conversion of phosphatidic acid into diacylglycerol. Last, the enzyme diacylglycerol O-acyltransferase synthesizes triacylglycerol from diacylglycerol and a fatty acyl-CoA.

Reactions among these elements
1. Dihydroxyacetone phosphate + NADH => Glycerol 3-phosphate + NAD; catalysed by Glycerol-3-phosphate dehydrogenase [NAD(+)], cytoplasmic
2. γ-Linolenoyl-CoA + Glycerol 3-phosphate => Coenzyme A + LysoPA(18:3(6Z,9Z,12Z)/0:0); catalysed by Glycerol-3-phosphate acyltransferase (Gpat2)
3. LysoPA(18:3(6Z,9Z,12Z)/0:0) + Gondoyl-CoA => Coenzyme A + PA(18:3(6Z,9Z,12Z)/20:1(11Z)); catalysed by 1-Acyl-sn-glycerol-3-phosphate acyltransferase
4. PA(18:3(6Z,9Z,12Z)/20:1(11Z)) + Water => DG(18:3(6Z,9Z,12Z)/20:1(11Z)/0:0) + Phosphate; catalysed by Phosphatidate phosphatase
5. DG(18:3(6Z,9Z,12Z)/20:1(11Z)/0:0) + Stearidonoyl-CoA => TG(18:3(6Z,9Z,12Z)/20:1(11Z)/18:4(6Z,9Z,12Z,15Z)) + Coenzyme A; catalysed by Diacylglycerol O-acyltransferase

Proteins
Glycerol-3-phosphate dehydrogenase [NAD(+)], cytoplasmic (Gpd1, Q5I0F4)

Metabolites
Coenzyme A; DG(18:3(6Z,9Z,12Z)/20:1(11Z)/0:0); Dihydroxyacetone phosphate; Glycerol 3-phosphate; Gondoyl-CoA; Hydrogen Ion; LysoPA(18:3(6Z,9Z,12Z)/0:0); NAD; NADH; PA(18:3(6Z,9Z,12Z)/20:1(11Z)); Phosphate; Stearidonoyl-CoA; TG(18:3(6Z,9Z,12Z)/20:1(11Z)/18:4(6Z,9Z,12Z,15Z)); Water; γ-Linolenoyl-CoA

Pathway: De Novo Triacylglycerol Biosynthesis TG(18:3(6Z,9Z,12Z)/20:1(11Z)/18:4(6Z,9Z,12Z,15Z)) (PW174896)